Path2Models BMID000000140926: beta-Alanine metabolism
Organism: Geobacter metallireducens (strain GS-15 / ATCC 53774 / DSM 7210)
5 reactions and 6 genes.
The model assigns no subsystems; reactions are grouped by the KEGG pathway of their KEGG reaction, so a group may be only a fragment of its pathway. Arrows are two-way because the pipeline did not curate directions.

reaction | equation | compartment | EC | gene rule | PMID
MNXR55842_i: Propanoyl-CoA:(acceptor) 2,3-oxidoreductase | H(+) + propionyl-CoA(4-) + FAD <-> H(+) + FADH2 + acryloyl-CoA(4-) | intracellular | 1.3.8.7, 1.3.99.3 | Gmet_3307 | -
MNXR4458_i: 3-Hydroxypropionyl-CoA hydro-lyase | H2O + acryloyl-CoA(4-) <-> 3-hydroxypropanoyl-CoA(4-) | intracellular | 4.2.1.116, 4.2.1.17 | Gmet_2196 | -
MNXR4088_i: (R)-Pantoate:beta-alanine ligase (AMP-forming) | H(+) + diphosphate(3-) + AMP + (R)-pantothenate <-> beta-alanine zwitterion + ATP + (R)-pantoate | intracellular | 6.3.2.1 | Gmet_1643 or MetaCyc_GHNY_1668_MONOMER | -
MNXR855_i: L-aspartate 1-carboxy-lyase (beta-alanine-forming) | H(+) + L-aspartate(1-) <-> CO(2) + beta-alanine zwitterion | intracellular | 4.1.1.11, 4.1.1.15 | Gmet_1644 | -
MNXR4895_i: S-adenosylmethioninamine:spermidine 3-aminopropyltransferase | H(+) + 5'-S-methyl-5'-thioadenosine + spermine(4+) <-> spermidine(3+) + S-adenosylmethioninaminium | intracellular | 2.5.1.16, 2.5.1.22 | MetaCyc_GHNY_585_MONOMER | -

Genes: Gmet_3307, Gmet_2196, Gmet_1643, MetaCyc_GHNY_1668_MONOMER, Gmet_1644, MetaCyc_GHNY_585_MONOMER